Nitrogen metabolism in Shewanella putrefaciens (strain 200)
Subsystem of Path2Models BMID000000142148, a genome-scale metabolic model of Shewanella putrefaciens (strain 200). It holds 22 reactions and 16 genes.
The model assigns no subsystems; reactions are grouped by the KEGG pathway of their KEGG reaction, so a group may be only a fragment of its pathway. Arrows are two-way because the pipeline did not curate directions.

reaction | equation | compartment | EC | gene rule | PMID
L-Glutamate:ammonia ligase (ADP-forming) | H(+) + L-glutamine zwitterion + ADP + phosphate <=> NH4(+) + ATP + L-glutamate | intracellular | 6.3.1.2 | Sput200_0276 or Sput200_1098 or Sput200_2834 | -
L-Glutamate:NADP+ oxidoreductase (transaminating) | H(+) + 2-oxoglutarate + L-glutamine zwitterion + NADPH <=> NADP(+) + 2 L-glutamate | intracellular | 1.4.1.13 | Sput200_1140 or Sput200_1141 or Sput200_2218 or Sput200_1609 | -
L-glutamate:NAD+ oxidoreductase (transaminating) | H(+) + NADH(2-) + 2-oxoglutarate + L-glutamine zwitterion <=> NAD(+) + 2 L-glutamate | intracellular | 1.4.1.14 | Sput200_1140 or Sput200_1141 or Sput200_2218 or Sput200_1609 | -
L-glutamate:NAD+ oxidoreductase (deaminating) | H2O + NAD(+) + L-glutamate <=> H(+) + NADH(2-) + NH4(+) + 2-oxoglutarate | intracellular | 1.4.1.2, 1.4.1.3, 1.4.1.4 | Sput200_2218 or Sput200_1140 or Sput200_1141 | -
L-Glutamate:NADP+ oxidoreductase (deaminating) | H2O + NADP(+) + L-glutamate <=> H(+) + NH4(+) + 2-oxoglutarate + NADPH | intracellular | 1.4.1.13, 1.4.1.2, 1.4.1.3, 1.4.1.4 | Sput200_1140 or Sput200_1141 or Sput200_2218 | -
ammonia:ferricytochrome-c oxidoreductase | 6 H(+) + nitrite + 6 ferrocytochrome c <=> NH4(+) + 2 H2O + 6 ferricytochrome c | intracellular | 1.7.2.2 | Sput200_0617 | -
nitrous-oxide:ferricytochrome-c oxidoreductase | H2O + 2 ferricytochrome c + dinitrogen oxide <=> 2 H(+) + 2 nitric oxide + 2 ferrocytochrome c | intracellular | 1.7.2.5 | Sput200_3181 | -
nitrous-oxide:NAD+ oxidoreductase | H2O + dinitrogen oxide + NAD(+) <=> H(+) + NADH(2-) + 2 nitric oxide | intracellular | 1.7.1.14, 1.7.2.5, 1.7.99.7 | Sput200_3181 | -
nitrite:NAD+ oxidoreductase | H(+) + NADH(2-) + nitrate <=> nitrite + H2O + NAD(+) | intracellular | 1.17.3.2, 1.7.1.1, 1.7.1.2 | Sput200_2087 or Sput200_2088 or Sput200_3259 or Sput200_3262 | -
NIRBD-RXN.c | 5 H(+) + 3 NADH(2-) + nitrite <=> NH4(+) + 2 H2O + 3 NAD(+) | intracellular | 1.6.6.-, 1.7.1.4 | Sput200_0617 | -
Reduced flavodoxin:dinitrogen oxidoreductase (ATP-hydrolysing) | H2O + ATP + 6 a reduced flavodoxin + dinitrogen <=> 2 NH4(+) + 6 an oxidized flavodoxin + ADP + phosphate | intracellular | 1.19.6.1 | Sput200_2114 | -
R09809 | H2O + dinitrogen oxide <=> NH4(+) + nitric oxide | intracellular | 1.7.1.14 | Sput200_3181 | -
reduced ferredoxin:dinitrogen oxidoreductase (ATP-hydrolysing) | 8 H(+) + 8 reduced ferredoxin + 16 H2O + 16 ATP + dinitrogen <=> 2 NH4(+) + 8 oxidized ferredoxin + 16 ADP + 16 phosphate + H2 | intracellular | 1.18.6.1 | Sput200_2114 | -
nitrite:ferredoxin oxidoreductase | nitrite + 2 oxidized ferredoxin + H2O <=> 2 reduced ferredoxin + nitrate | intracellular | 1.7.7.2 | Sput200_2087 or Sput200_2088 or Sput200_3259 or Sput200_3262 | -
Ammonia:ferredoxin oxidoreductase | 7 H(+) + nitrite + 6 reduced ferredoxin <=> NH4(+) + 6 oxidized ferredoxin + 2 H2O | intracellular | 1.7.7.1 | Sput200_0617 | -
Nitrite reductase (NAD(P)H) | 5 H(+) + nitrite + 3 NADPH <=> NH4(+) + 2 H2O + 3 NADP(+) | intracellular | 1.7.1.4 | Sput200_0617 | -
nitrite:NADP+ oxidoreductase | H(+) + nitrate + NADPH <=> nitrite + H2O + NADP(+) | intracellular | 1.7.1.1, 1.7.1.2, 1.7.1.3 | Sput200_2087 or Sput200_2088 or Sput200_3259 or Sput200_3262 | -
nitrous-oxide:NADP+ oxidoreductase | H2O + NADP(+) + dinitrogen oxide <=> H(+) + 2 nitric oxide + NADPH | intracellular | 1.7.1.14, 1.7.2.5 | Sput200_3181 | -
R09808 | dinitrogen oxide + dinitrogen <=> hydrogen azide + nitric oxide | intracellular | 1.7.1.14 | Sput200_3181 | -
nitrite:acceptor oxidoreductase | nitrite + H2O + an oxidized electron acceptor <=> nitrate + AH2 | intracellular | 1.7.99.4 | Sput200_2087 or Sput200_2088 or Sput200_3259 or Sput200_3262 | -
ethylnitronate:oxygen 2-oxidoreductase (nitrite-forming) | H(+) + nitrite + H2O + flavin mononucleotide + acetaldehyde <=> FMNH2 + nitroethane + dioxygen | intracellular | 1.13.12.16 | Sput200_3500 | -
carbonate hydro-lyase (carbon-dioxide-forming) | H(+) + bicarbonate <=> CO(2) + H2O | intracellular | 1.6.5.4, 4.2.1.1 | Sput200_1884 | -

Genes: Sput200_1140, Sput200_1141, Sput200_2218, Sput200_1609, Sput200_0276, Sput200_1098, Sput200_2834, Sput200_2087, Sput200_2088, Sput200_3259, Sput200_3262, Sput200_3500, Sput200_0617, Sput200_1884, Sput200_3181, Sput200_2114